One subsystem of Nostoc-punctiforme (paromita98/RECONSTRUCTION-OF-GENOME-SCALE-METABOLIC-MODEL), a genome-scale metabolic model of Nostoc punctiforme: 4 reactions and 1 gene.

reaction | equation | compartment | EC | gene rule | PMID
Propanoate:CoA ligase (AMP-forming) | ATP + CoA + Propionate → PPi + H+ + AMP + Propionyl-CoA | cytosol | 6.2.1.17 | NC_010628_1_7747353_7745485 | -
ATP:propanoate adenylyltransferase | ATP + Propionate → PPi + Propionyladenylate | cytosol | 6.2.1.17 | NC_010628_1_7747353_7745485 | -
Propionyladenylate:CoA propionyltransferase | CoA + Propionyladenylate → H+ + AMP + Propionyl-CoA | cytosol | 6.2.1.17 | NC_010628_1_7747353_7745485 | -
3-Hydroxypropionyl-CoA hydro-lyase | 3-Hydroxypropanoyl-CoA ⇌ H2O + Acrylyl-CoA | cytosol | 4.2.1.116 | - | -

Subsystem: acrylate degradation II